Peptide metabolism in Clostridium sp L2 50
Subsystem of AGORA2 Clostridium sp L2 50, a genome-scale metabolic model of Clostridium sp L2 50, version 2.01. It holds 18 reactions and 3 genes.

reaction | equation | compartment | EC | gene rule | PMID
ALAASP1c: Hydrolysis of L-alanyl-L-aspartate | L-alanyl-L-aspartate + H2O ⇌ L-alanine + L-aspartate | cytosol | 3.4.11.23 | 411489.7.peg.1484 or 411489.7.peg.2291 or 411489.7.peg.623 | -
ALAGLN1c: Hydrolysis of L-alanyl-L-glutamine | L-alanyl-L-glutamine + H2O ⇌ L-alanine + L-glutamine | cytosol | 3.4.11.23 | 411489.7.peg.1484 or 411489.7.peg.2291 or 411489.7.peg.623 | -
ALAGLU1c: Hydrolysis of L-alanyl-L-glutamate | L-alanyl-L-glutamate + H2O ⇌ L-alanine + L-glutamate | cytosol | 3.4.11.23 | 411489.7.peg.1484 or 411489.7.peg.2291 or 411489.7.peg.623 | -
ALAGLY1c: Hydrolysis of L-alanylglycine | L-alanylglycine + H2O ⇌ L-alanine + Glycine | cytosol | 3.4.11.23 | 411489.7.peg.1484 or 411489.7.peg.2291 or 411489.7.peg.623 | -
ALAHIS1c: Hydrolysis of L-alanyl-L-histidine | L-alanyl-L-histidine + H2O ⇌ L-alanine + L-histidine | cytosol | 3.4.11.23 | 411489.7.peg.1484 or 411489.7.peg.2291 or 411489.7.peg.623 | -
ALALEU1c: Hydrolysis of L-alanyl-L-leucine | L-alanyl-L-leucine + H2O ⇌ L-alanine + L-leucine | cytosol | 3.4.11.23 | 411489.7.peg.1484 or 411489.7.peg.2291 or 411489.7.peg.623 | -
ALATHR1c: Hydrolysis of L-alanyl-L-threonine | L-alanyl-L-threonine + H2O ⇌ L-alanine + L-threonine | cytosol | 3.4.11.23 | 411489.7.peg.1484 or 411489.7.peg.2291 or 411489.7.peg.623 | -
METALA1c: Hydrolysis of L-methionyl-L-alanine | H2O + L-methionyl-L-alanine ⇌ L-alanine + L-methionine | cytosol | 3.4.11.23 | 411489.7.peg.1484 or 411489.7.peg.2291 or 411489.7.peg.623 | -
GLYMET1c: Hydrolysis of Glycyl-L-methionine | Glycyl-L-methionine + H2O ⇌ Glycine + L-methionine | cytosol | 3.4.11.23 | 411489.7.peg.1484 or 411489.7.peg.2291 or 411489.7.peg.623 | -
GLYASN1c: Hydrolysis of Glycyl-L-asparagine | Glycyl-L-asparagine + H2O ⇌ L-asparagine + Glycine | cytosol | 3.4.11.23 | 411489.7.peg.1484 or 411489.7.peg.2291 or 411489.7.peg.623 | -
GLYASP1c: Hydrolysis of Glycyl-L-aspartate | Glycyl-L-aspartate + H2O ⇌ L-aspartate + Glycine | cytosol | 3.4.11.23 | 411489.7.peg.1484 or 411489.7.peg.2291 or 411489.7.peg.623 | -
GLYGLN1c: Hydrolysis of Glycyl-L-glutamine | Glycyl-L-glutamine + H2O ⇌ L-glutamine + Glycine | cytosol | 3.4.11.23 | 411489.7.peg.1484 or 411489.7.peg.2291 or 411489.7.peg.623 | -
GLYGLU1c: Hydrolysis of Glycyl-L-glutamate | Glycyl-L-glutamate + H2O ⇌ L-glutamate + Glycine | cytosol | 3.4.11.23 | 411489.7.peg.1484 or 411489.7.peg.2291 or 411489.7.peg.623 | -
GLYLEUHYDROc: Hydrolysis of Glycylleucine | Glycylleucine + H2O ⇌ Glycine + L-leucine | cytosol | 3.4.11.2 | 411489.7.peg.1484 or 411489.7.peg.2291 or 411489.7.peg.623 | -
GLYPHEHYc: Hydrolysis of Glycylphenylalanine | Glycylphenylalanine + H2O ⇌ Glycine + L-phenylalanine | cytosol | 3.4.11.2 | 411489.7.peg.1484 or 411489.7.peg.2291 or 411489.7.peg.623 | -
GLYPROPRO1c: Hydrolysis of Prolylglycine | Glycylproline + H2O ⇌ Glycine + L-proline | cytosol | 3.4.13.18 | 411489.7.peg.1484 or 411489.7.peg.2291 or 411489.7.peg.623 | -
GLYTYR1c: Hydrolysis of Glycyl-L-tyrosine | Glycyl-L-tyrosine + H2O ⇌ Glycine + L-tyrosine | cytosol | 3.4.11.23 | 411489.7.peg.1484 or 411489.7.peg.2291 or 411489.7.peg.623 | -
AMPTASEGC: Gly-Cys aminopeptidase | Gly-Cys + H2O → L-cysteine + Glycine | cytosol | - | 411489.7.peg.1484 or 411489.7.peg.2291 or 411489.7.peg.623 | -